bin_219 (David-Lee86/min-com-choc), a genome-scale metabolic model of an organism or community that the file does not name: subsystems with one or two reactions

GDP-6-deoxy-D-talose biosynthesis
1. GDPmannose 4,6-hydro-lyase (GDPMANDEHYDRA-RXN)
   GDP-α-D-mannose → GDP-4-dehydro-α-D-rhamnose + H2O  (cytosol)
   Genes: (bin_219_contig42_154574_155056_+) or (bin_219_contig42_155083_155499_+)
2. GDP-6-deoxy-D-talose:NAD+ 4-oxidoreductase (GDP-6-DEOXY-D-TALOSE-4-DEHYDROGENASE-RXN)
   GDP-4-dehydro-α-D-rhamnose + NAD(P)H + H+ → GDP-6-deoxy-α-D-talose + NAD(P)+  (cytosol)
   Genes: bin_219_contig20_15367_16497_-

GDP-D-rhamnose biosynthesis
1. GDPmannose 4,6-hydro-lyase (GDPMANDEHYDRA-RXN)
   GDP-α-D-mannose → GDP-4-dehydro-α-D-rhamnose + H2O  (cytosol)
   Genes: (bin_219_contig42_154574_155056_+) or (bin_219_contig42_155083_155499_+)
2. GDP-6-deoxy-D-mannose:NAD+ 4-oxidoreductase (GDP-4-DEHYDRO-D-RHAMNOSE-REDUCTASE-RXN)
   GDP-4-dehydro-α-D-rhamnose + NAD(P)H + H+ → GDP-α-D-rhamnose + NAD(P)+  (cytosol)
   Genes: (bin_219_contig42_155990_156475_+) or (bin_219_contig20_15367_16497_-)

polyphosphate metabolism
1. ATP:polyphosphate phosphotransferase (POLYPHOSPHATE-KINASE-RXN)
   ATP + long chain polyphosphate ⇌ ADP + long chain polyphosphate  (cytosol)
   Genes: (bin_219_contig29_13719_16049_-) or (bin_219_contig35_12549_13466_-)
2. Polyphosphate phosphohydrolase (EXOPOLYPHOSPHATASE-RXN)
   long chain polyphosphate + H2O → long chain polyphosphate + phosphate  (cytosol)
   Genes: (bin_219_contig29_12236_13546_-) or (bin_219_contig34_29977_31098_-)

N-end rule pathway I (prokaryotic)
1. L-leucyl-tRNA:protein leucyltransferase (LEUCYLTRANSFERASE-RXN)
   an L-leucyl-[tRNALeu] + an N-terminal L-lysyl-[protein] → a [protein] N-terminal L-leucyl-L-lysine + a tRNALeu + H+  (cytosol)
   Genes: bin_219_contig42_108787_109536_-
2. RXN-17846
   an L-leucyl-[tRNALeu] + an N-terminal arginyl-[protein] → a [protein] N-terminal L-leucyl-L-arginine + a tRNALeu + H+  (cytosol)
   Genes: bin_219_contig42_108787_109536_-

NADH to cytochrome bd oxidase electron transfer I
1. NADH dehydrogenase (ubiquinone-8 ) (NADH-DEHYDROG-A-RXN)
   5 H+ [cytosol] + NADH [cytosol] + a ubiquinone [cytosol] ⇌ 4 H+ [extracellular] + NAD+ [cytosol] + a ubiquinol [cytosol]
   Genes: (bin_219_contig29_118789_119811_-) or (bin_219_contig42_90417_91487_+) or (bin_219_contig31_14_1246_-)
2. cytochrome oxidase bd (RXN0-5266)
   2 a ubiquinol [cytosol] + dioxygen [cytosol] + 4 H+ [cytosol] → 2 a ubiquinone [cytosol] + 4 H+ [extracellular] + 2 H2O [cytosol]
   Genes: (bin_219_contig8_23865_25292_+) or (bin_219_contig8_25298_26323_+)

NADH to cytochrome bo oxidase electron transfer I
1. NADH dehydrogenase (ubiquinone-8 ) (NADH-DEHYDROG-A-RXN)
   5 H+ [cytosol] + NADH [cytosol] + a ubiquinone [cytosol] ⇌ 4 H+ [extracellular] + NAD+ [cytosol] + a ubiquinol [cytosol]
   Genes: (bin_219_contig29_118789_119811_-) or (bin_219_contig42_90417_91487_+) or (bin_219_contig31_14_1246_-)
2. cytochrome oxidase bd (RXN0-5268)
   dioxygen [cytosol] + 5 H+ [cytosol] + 2 a ubiquinol [cytosol] → 2 H2O [cytosol] + 2 a ubiquinone [cytosol] + 5 H+ [extracellular]
   Genes: (bin_219_contig29_36571_38559_-) or (bin_219_contig29_38567_39502_-)

L-glutamine degradation II
1. L-Glutamate:NADP+ oxidoreductase (transaminating) (GLUTAMATESYN-RXN)
   L-glutamine + 2-oxoglutarate + NADPH + H+ → 2 L-glutamate + NADP+  (cytosol)
   Genes: (bin_219_contig29_116593_117993_-) or (bin_219_contig29_112034_113956_-) or (bin_219_contig29_115632_116558_-) or (bin_219_contig29_114929_115729_-) or (bin_219_contig29_114403_114918_-) or (bin_219_contig29_113949_114398_-)

L-glutamate biosynthesis I
1. L-Glutamate:NADP+ oxidoreductase (deaminating) (RXN-20084)
   ammonia + 2-oxoglutarate + NADPH + 2 H+ → L-glutamate + NADP+ + H2O  (cytosol)
2. L-Glutamine amidohydrolase (GLUTAMIN-RXN)
   L-glutamine + H2O → L-glutamate + ammonia + H+  (cytosol)
   Genes: bin_219_contig46_7675_8631_-

glutathione biosynthesis
1. L-Glutamate:L-cysteine gamma-ligase (ADP-forming) (GLUTCYSLIG-RXN)
   L-glutamate + L-cysteine + ATP → γ-L-glutamyl-L-cysteine + ADP + phosphate + H+  (cytosol)
   Genes: bin_219_contig10_31467_32471_-
2. gamma-L-Glutamyl-L-cysteine:glycine ligase (ADP-forming) (GLUTATHIONE-SYN-RXN)
   glycine + γ-L-glutamyl-L-cysteine + ATP → glutathione + ADP + phosphate + H+  (cytosol)
   Genes: (bin_219_contig29_100532_100768_-) or (bin_219_contig29_99790_100524_-)

sulfide oxidation I (to sulfur globules)
1. sulfide:quinone oxidoreductase (R17-RXN)
   hydrogen sulfide + an electron-transfer quinone → a polysulfide + an electron-transfer quinol  (cytosol)
   Genes: (bin_219_contig25_152697_153932_+) or (bin_219_contig16_28361_29911_+)

lipoate biosynthesis and incorporation I
1. LipB (RXN0-947)
   an octanoyl-[acp] + a [lipoyl-carrier protein]-L-lysine → a [lipoyl-carrier protein] N6-octanoyl-L-lysine + a soluble [acyl-carrier protein] + H+  (cytosol)
   Genes: bin_219_contig27_2727_3428_+
2. LS (RXN0-949)
   2 S-adenosyl-L-methionine + a [lipoyl-carrier protein] N6-octanoyl-L-lysine + an [Fe-S] cluster scaffold protein carrying a [4Fe-4S]+2 cluster + 6 H+ + 2 a reduced ferredoxin [iron-sulfur] cluster → a [lipoyl-carrier protein]-N6-[(R)-dihydrolipoyl]-L-lysine + 2 5'-deoxyadenosine + 2 L-methionine + an [Fe-S] cluster scaffold protein + 2 S2- + 4 Fe2+ + 2 an oxidized ferredoxin [iron-sulfur] cluster  (cytosol)

glycine betaine biosynthesis I (Gram-negative bacteria)
1. Choline dehydrogenase (CHD-RXN)
   choline + an oxidized electron carrier ⇌ betaine aldehyde + a reduced two electron carrier  (cytosol)
   Genes: bin_219_contig26_99666_101261_+
2. p-cumic alcohol:NAD+ oxidoreductase (BADH-RXN)
   betaine aldehyde + NAD+ + H2O → 2 H+ + glycine betaine + NADH  (cytosol)

choline degradation I
1. Choline dehydrogenase (CHD-RXN)
   choline + an oxidized electron carrier ⇌ betaine aldehyde + a reduced two electron carrier  (cytosol)
   Genes: bin_219_contig26_99666_101261_+
2. p-cumic alcohol:NAD+ oxidoreductase (BADH-RXN)
   betaine aldehyde + NAD+ + H2O → 2 H+ + glycine betaine + NADH  (cytosol)

proline to cytochrome bo oxidase electron transfer
1. RXN0-7008
   a ubiquinone + L-proline → a ubiquinol + H+ + (S)-1-pyrroline-5-carboxylate  (cytosol)
   Genes: (bin_219_contig26_49019_51283_-) or (bin_219_contig26_47676_49022_-)
2. cytochrome oxidase bd (RXN0-5268)
   dioxygen [cytosol] + 5 H+ [cytosol] + 2 a ubiquinol [cytosol] → 2 H2O [cytosol] + 2 a ubiquinone [cytosol] + 5 H+ [extracellular]
   Genes: (bin_219_contig29_36571_38559_-) or (bin_219_contig29_38567_39502_-)

L-threonine biosynthesis
1. ATP:L-homoserine O-phosphotransferase (HOMOSERKIN-RXN)
   L-homoserine + ATP → H+ + O-phospho-L-homoserine + ADP  (cytosol)
   Genes: bin_219_contig41_60700_61650_-
2. O-Phospho-L-homoserine phospho-lyase (adding water) (THRESYN-RXN)
   O-phospho-L-homoserine + H2O → phosphate + L-threonine  (cytosol)
   Genes: bin_219_contig29_91338_92738_+

xanthine and xanthosine salvage
1. Xanthosine:orthophosphate ribosyltransferase (XANTHOSINEPHOSPHORY-RXN)
   xanthosine + phosphate ⇌ xanthine + α-D-ribose-1-phosphate  (cytosol)
2. XMP:pyrophosphate phosphoribosyltransferase (XANPRIBOSYLTRAN-RXN)
   xanthine + 5-phospho-α-D-ribose 1-diphosphate → XMP + diphosphate  (cytosol)
   Genes: bin_219_contig41_58198_58704_-

bis(guanylyl molybdenum cofactor) biosynthesis
1. RXN-16457
   MoO2-molybdopterin cofactor + molybdopterin + H+ → bis(molybdenum cofactor) + H2O  (cytosol)
2. RXN-16456
   bis(molybdenum cofactor) + 2 GTP + 2 H+ → bis(guanylyl molybdopterin) cofactor + 2 diphosphate  (cytosol)

bis(guanylyl tungstenpterin) cofactor biosynthesis
1. RXN-21295
   bis(tungstenpterin) cofactor + 2 GTP + 2 H+ → bis(guanylyl tungstenpterin) cofactor + 2 diphosphate  (cytosol)
   Genes: bin_219_contig9_7703_8542_-

guanylyl molybdenum cofactor biosynthesis
1. GTP:molybdenum cofactor guanylyltransferase (RXN0-262)
   MoO2-molybdopterin cofactor + GTP + H+ → guanylyl molybdenum cofactor + diphosphate  (cytosol)
   Genes: bin_219_contig9_7703_8542_-

putrescine biosynthesis III
1. L-Arginine amidinohydrolase (ARGINASE-RXN)
   H2O + L-arginine → urea + L-ornithine  (cytosol)
   Genes: bin_219_contig7_41908_42831_-
2. L-Ornithine carboxy-lyase (ORNDECARBOX-RXN)
   H+ + L-ornithine → CO2 + putrescine  (cytosol)
   Genes: bin_219_contig9_4781_5902_+

cyclopropane fatty acid (CFA) biosynthesis
1. 2.1.1.79-RXN
   S-adenosyl-L-methionine + a [phospholipid] cis-olefinic fatty acid → a [phospholipid] fatty acid containing cyclopropane + S-adenosyl-L-homocysteine + H+  (cytosol)
   Genes: bin_219_contig8_50669_51889_-

L-ornithine degradation I (L-proline biosynthesis)
1. L-Ornithine ammonia-lyase(cyclizing) (ORNITHINE-CYCLODEAMINASE-RXN)
   L-ornithine → L-proline + ammonium  (cytosol)
   Genes: (bin_219_contig7_40835_41071_-) or (bin_219_contig7_41019_41906_-) or (bin_219_contig15_589_1488_-)

L-arginine degradation VII (arginase 3 pathway)
1. L-Arginine amidinohydrolase (ARGINASE-RXN)
   H2O + L-arginine → urea + L-ornithine  (cytosol)
   Genes: bin_219_contig7_41908_42831_-
2. L-Ornithine ammonia-lyase(cyclizing) (ORNITHINE-CYCLODEAMINASE-RXN)
   L-ornithine → L-proline + ammonium  (cytosol)
   Genes: (bin_219_contig7_40835_41071_-) or (bin_219_contig7_41019_41906_-) or (bin_219_contig15_589_1488_-)

L-methionine biosynthesis III
1. 5-Methyltetrahydrofolate:L-homocysteine S-methyltransferase (HOMOCYSMETB12-RXN)
   L-homocysteine + a 5-methyltetrahydrofolate → L-methionine + a tetrahydrofolate  (cytosol)
   Genes: (bin_219_contig26_2_3163_-) or (bin_219_contig26_3198_3368_-) or (bin_219_contig46_3_140_+)
2. 5-methyltetrahydropteroyltri-L-glutamate:L-homocysteine S-methyltransferase (HOMOCYSMET-RXN)
   5-methyltetrahydropteroyl tri-L-glutamate + L-homocysteine → tetrahydropteroyl tri-L-glutamate + L-methionine  (cytosol)

N6-L-threonylcarbamoyladenosine37-modified tRNA biosynthesis
1. ATP:L-threonyl,bicarbonate adenylyltransferase (RXN-14569)
   L-threonine + hydrogencarbonate + ATP → (L-threonylcarbamoyl)adenylate + diphosphate + H2O  (cytosol)
   Genes: bin_219_contig8_42478_43242_+
2. RXN-14570
   (L-threonylcarbamoyl)adenylate + an adenine37 in tRNA → an N6-L-threonylcarbamoyladenine37 in tRNA + AMP + H+  (cytosol)
   Genes: (bin_219_contig29_75593_75766_+) or (bin_219_contig29_75126_75476_+) or (bin_219_contig29_74728_75033_+) or (bin_219_contig22_15601_16149_-)

phosphatidylethanolamine biosynthesis I
1. CDP-diacylglycerol-L-serine O-phosphatidyltransferase (PHOSPHASERSYN-RXN)
   a CDP-diacylglycerol + L-serine → CMP + a phosphatidylserine + H+  (cytosol)
   Genes: bin_219_contig8_29035_29706_+
2. PS decarboxylase (PHOSPHASERDECARB-RXN)
   a phosphatidylserine + H+ → a phosphatidylethanolamine + CO2  (cytosol)

glycerol-3-phosphate to cytochrome bo oxidase electron transfer
1. sn-glycerol 3-phosphate:ubiquinone oxidoreductase (RXN0-5260)
   a ubiquinone + sn-glycerol 3-phosphate → a ubiquinol + glycerone phosphate  (cytosol)
   Genes: bin_219_contig26_16637_18418_+
2. cytochrome oxidase bd (RXN0-5268)
   dioxygen [cytosol] + 5 H+ [cytosol] + 2 a ubiquinol [cytosol] → 2 H2O [cytosol] + 2 a ubiquinone [cytosol] + 5 H+ [extracellular]
   Genes: (bin_219_contig29_36571_38559_-) or (bin_219_contig29_38567_39502_-)

glycerophosphodiester degradation
1. GLYCPDIESTER-RXN
   a glycerophosphodiester + H2O → an alcohol + sn-glycerol 3-phosphate + H+  (cytosol)
   Genes: bin_219_contig42_48148_49215_+
2. DL-glycerol 3-phosphate oxidase (misleading) (RXN-15745)
   an electron-transfer quinone + sn-glycerol 3-phosphate → an electron-transfer quinol + glycerone phosphate  (cytosol)
   Genes: bin_219_contig26_16637_18418_+

L-glutamate degradation II
1. L-Aspartate ammonia-lyase (ASPARTASE-RXN)
   L-aspartate ⇌ ammonium + fumarate  (cytosol)
   Genes: (bin_219_contig26_133601_134383_+) or (bin_219_contig26_134446_134706_+)
2. L-Aspartate:2-oxoglutarate aminotransferase (ASPAMINOTRANS-RXN)
   L-aspartate + 2-oxoglutarate ⇌ oxaloacetate + L-glutamate  (cytosol)
   Genes: (bin_219_contig41_70627_71838_-) or (bin_219_contig41_71835_73055_-) or (bin_219_contig26_132058_133365_-)

L-aspartate biosynthesis
1. L-Aspartate:2-oxoglutarate aminotransferase (ASPAMINOTRANS-RXN)
   L-aspartate + 2-oxoglutarate ⇌ oxaloacetate + L-glutamate  (cytosol)
   Genes: (bin_219_contig41_70627_71838_-) or (bin_219_contig41_71835_73055_-) or (bin_219_contig26_132058_133365_-)

L-aspartate degradation I
1. L-Aspartate:2-oxoglutarate aminotransferase (ASPAMINOTRANS-RXN)
   L-aspartate + 2-oxoglutarate ⇌ oxaloacetate + L-glutamate  (cytosol)
   Genes: (bin_219_contig41_70627_71838_-) or (bin_219_contig41_71835_73055_-) or (bin_219_contig26_132058_133365_-)

4-hydroxyphenylpyruvate biosynthesis
1. L-Tyrosine:2-oxoglutarate aminotransferase (TYROSINE-AMINOTRANSFERASE-RXN)
   L-tyrosine + 2-oxoglutarate ⇌ 3-(4-hydroxyphenyl)pyruvate + L-glutamate  (cytosol)
   Genes: (bin_219_contig41_70627_71838_-) or (bin_219_contig41_71835_73055_-) or (bin_219_contig26_132058_133365_-)

urea degradation II
1. Urea amidohydrolase (UREASE-RXN)
   2 H+ + urea + H2O → 2 ammonium + CO2  (cytosol)
   Genes: (bin_219_contig7_36710_36970_+) or (bin_219_contig7_38492_38881_+) or (bin_219_contig7_37295_37996_+) or (bin_219_contig7_38011_38484_+)

ATP biosynthesis
1. ATP synthase (four protons for one ATP) (ATPSYN-RXN)
   ATP [cytosol] + H2O [cytosol] + 3 H+ [cytosol] ⇌ ADP [cytosol] + phosphate [cytosol] + 4 H+ [extracellular]
   Genes: (bin_219_contig26_118112_118495_+) or (bin_219_contig26_121744_122595_+) or (bin_219_contig42_68710_70068_-) or (bin_219_contig26_117036_118190_+)

L-cysteine degradation III
1. L-Cysteine:2-oxoglutarate aminotransferase (CYSTEINE-AMINOTRANSFERASE-RXN)
   L-cysteine + 2-oxoglutarate ⇌ 2-oxo-3-sulfanylpropanoate + L-glutamate  (cytosol)
2. 3-mercaptopyruvate:cyanide sulfurtransferase (MERCAPYSTRANS-RXN)
   2-oxo-3-sulfanylpropanoate + a reduced thioredoxin → pyruvate + hydrogen sulfide + an oxidized thioredoxin  (cytosol)
   Genes: bin_219_contig45_6929_7540_+

CMP phosphorylation
1. ATP:CMP phosphotransferase (RXN-11832)
   ATP + CMP ⇌ ADP + CDP  (cytosol)
   Genes: bin_219_contig38_48287_48928_+
2. ATP:nucleoside-diphosphate phosphatransferase (CDPKIN-RXN)
   ATP + CDP → ADP + CTP  (cytosol)
   Genes: bin_219_contig29_19508_19930_-

thioredoxin pathway
1. NADP-thioredoxin reductase (THIOREDOXIN-REDUCT-NADPH-RXN)
   an oxidized thioredoxin + NADPH + H+ → a reduced thioredoxin + NADP+  (cytosol)
   Genes: (bin_219_contig38_4176_4319_-) or (bin_219_contig6_19784_20758_+) or (bin_219_contig38_4486_5241_-)
2. THIOREDOXIN-RXN
   a reduced thioredoxin + an oxidized electron carrier → an oxidized thioredoxin + a reduced two electron carrier  (cytosol)

pyruvate fermentation to ethanol II
1. Pyruvate carboxy-lyase (RXN-6161)
   pyruvate + H+ → acetaldehyde + CO2  (cytosol)
   Genes: bin_219_contig25_8955_10646_+
2. Ethanol:NAD+ oxidoreductase (ALCOHOL-DEHYDROG-RXN)
   ethanol + NAD+ ⇌ acetaldehyde + NADH + H+  (cytosol)
   Genes: (bin_219_contig2_7198_7434_+) or (bin_219_contig19_9710_10741_-) or (bin_219_contig46_58502_59617_-) or (bin_219_contig2_7823_8293_+) or (bin_219_contig19_8701_9684_-)

thiamine salvage III
1. ATP:thiamin pyrophosphotransferase (THIAMIN-PYROPHOSPHOKINASE-RXN)
   thiamine + ATP → H+ + thiamine diphosphate + AMP  (cytosol)
   Genes: bin_219_contig6_1512_2078_+

pyrimidine nucleobases salvage I
1. UMP:pyrophosphate phosphoribosyltransferase (URACIL-PRIBOSYLTRANS-RXN)
   5-phospho-α-D-ribose 1-diphosphate + uracil → diphosphate + UMP  (cytosol)
   Genes: bin_219_contig4_9252_9890_+

guanine and guanosine salvage II
1. guanosine hydrolase (RXN0-366)
   guanosine + H2O → D-ribofuranose + guanine  (cytosol)
   Genes: bin_219_contig25_151690_152658_+
2. GMP:pyrophosphate phosphoribosyltransferase (GUANPRIBOSYLTRAN-RXN)
   guanine + 5-phospho-α-D-ribose 1-diphosphate → GMP + diphosphate  (cytosol)

thiamine diphosphate biosynthesis II (Bacillus)
1. 2-methyl-4-amino-5-hydroxymethylpyrimidine-diphosphate:2-(2-carboxy-4-methylthiazol-5-yl)ethyl phosphate 2-methyl-4-aminopyrimidine-5-methenyltransferase (RXN-12610)
   2-(2-carboxy-4-methylthiazol-5-yl)ethyl phosphate + 4-amino-2-methyl-5-(diphosphooxymethyl)pyrimidine + 2 H+ → thiamine phosphate + CO2 + diphosphate  (cytosol)
   Genes: bin_219_contig12_34886_35533_-
2. ATP:thiamin-phosphate phosphotransferase (THI-P-KIN-RXN)
   thiamine phosphate + ATP → thiamine diphosphate + ADP  (cytosol)
   Genes: bin_219_contig12_71263_72240_-

thiamine diphosphate biosynthesis I (E. coli)
1. thiamin phosphate synthase (RXN-12611)
   2-[(2R,5Z)-2-carboxy-4-methylthiazol-5(2H)-ylidene]ethyl phosphate + 4-amino-2-methyl-5-(diphosphooxymethyl)pyrimidine + 2 H+ → thiamine phosphate + CO2 + diphosphate  (cytosol)
   Genes: bin_219_contig12_34886_35533_-
2. ATP:thiamin-phosphate phosphotransferase (THI-P-KIN-RXN)
   thiamine phosphate + ATP → thiamine diphosphate + ADP  (cytosol)
   Genes: bin_219_contig12_71263_72240_-

menaquinol-7 biosynthesis
1. RXN-9190
   H+ + all-trans-heptaprenyl diphosphate + 1,4-dihydroxy-2-naphthoate → demethylmenaquinol-7 + diphosphate + CO2  (cytosol)
2. RXN-9191
   S-adenosyl-L-methionine + demethylmenaquinol-7 → menaquinol-7 + S-adenosyl-L-homocysteine + H+  (cytosol)
   Genes: bin_219_contig12_50349_51386_+

L-cysteine biosynthesis I
1. serine O-acetyltransferase (SERINE-O-ACETTRAN-RXN)
   L-serine + acetyl-CoA → O-acetyl-L-serine + CoA  (cytosol)
2. O3-Acetyl-L-serine acetate-lyase (adding hydrogen sulfide) (ACSERLY-RXN)
   O-acetyl-L-serine + hydrogen sulfide → L-cysteine + acetate + H+  (cytosol)
   Genes: (bin_219_contig37_24526_25434_-) or (bin_219_contig42_166299_167300_+)

3-methylthiopropanoate biosynthesis
1. 1,2-dihydroxy-5-(methylthio)pent-1-en-3-one:oxygen oxidoreductase (R146-RXN)
   1,2-dihydroxy-5-(methylsulfanyl)pent-1-en-3-one + dioxygen → H+ + 3-(methylsulfanyl)propanoate + formate + carbon monoxide  (cytosol)
   Genes: bin_219_contig47_58773_59339_-

L-homocysteine biosynthesis
1. Acetyl-CoA:L-homoserine O-acetyltransferase (HOMOSERINE-O-ACETYLTRANSFERASE-RXN)
   L-homoserine + acetyl-CoA → O-acetyl-L-homoserine + CoA  (cytosol)
   Genes: bin_219_contig21_6959_8149_-
2. O-Acetyl-L-homoserine acetate-lyase (adding methanethiol) (ACETYLHOMOSER-CYS-RXN)
   O-acetyl-L-homoserine + hydrogen sulfide → H+ + L-homocysteine + acetate  (cytosol)

menaquinol-6 biosynthesis
1. RXN-9220
   S-adenosyl-L-methionine + demethylmenaquinol-6 → menaquinol-6 + S-adenosyl-L-homocysteine + H+  (cytosol)
   Genes: bin_219_contig12_50349_51386_+

menaquinol-9 biosynthesis
1. RXN-9205
   S-adenosyl-L-methionine + demethylmenaquinol-9 → menaquinol-9 + S-adenosyl-L-homocysteine + H+  (cytosol)
   Genes: bin_219_contig12_50349_51386_+

tetrahydrofolate salvage from 5,10-methenyltetrahydrofolate
1. 5,10-Methenyltetrahydrofolate 5-hydrolase(decyclizing) (METHENYLTHFCYCLOHYDRO-RXN)
   a 5,10-methenyltetrahydrofolate + H2O ⇌ an N10-formyltetrahydrofolate + H+  (cytosol)
   Genes: bin_219_contig17_51455_52285_+
2. 10-Formyltetrahydrofolate:5'-phosphoribosylglycinamide (GART-RXN)
   an N10-formyltetrahydrofolate + N1-(5-phospho-β-D-ribosyl)glycinamide → a tetrahydrofolate + N2-formyl-N1-(5-phospho-β-D-ribosyl)glycinamide + H+  (cytosol)
   Genes: bin_219_contig29_18139_18675_+

menaquinol-8 biosynthesis
1. S-adenosylmethione:2-demthylmenaquinole methyltransferase (menaquinone 8) (ADOMET-DMK-METHYLTRANSFER-RXN)
   S-adenosyl-L-methionine + demethylmenaquinol-8 → menaquinol-8 + H+ + S-adenosyl-L-homocysteine  (cytosol)
   Genes: bin_219_contig12_50349_51386_+

D-lactate to cytochrome bo oxidase electron transfer
1. D-lactate dehydrogenase (DLACTDEHYDROGFAD-RXN)
   a ubiquinone + (R)-lactate → a ubiquinol + pyruvate  (cytosol)
   Genes: bin_219_contig47_44859_46589_-
2. cytochrome oxidase bd (RXN0-5268)
   dioxygen [cytosol] + 5 H+ [cytosol] + 2 a ubiquinol [cytosol] → 2 H2O [cytosol] + 2 a ubiquinone [cytosol] + 5 H+ [extracellular]
   Genes: (bin_219_contig29_36571_38559_-) or (bin_219_contig29_38567_39502_-)

phosphate acquisition
1. ACID-PHOSPHATASE-RXN
   H2O + a phosphate monoester → an alcohol + phosphate  (cytosol)
   Genes: (bin_219_contig25_14395_14778_-) or (bin_219_contig42_142875_143684_-) or (bin_219_contig25_14787_15545_-) or (bin_219_contig47_106439_107170_-)

S-methyl-5'-thioadenosine degradation I
1. Methylthioadenosine methylthioribohydrolase (METHYLTHIOADENOSINE-NUCLEOSIDASE-RXN)
   S-methyl-5'-thioadenosine + H2O → 5-(methylsulfanyl)-D-ribose + adenine  (cytosol)
   Genes: bin_219_contig34_27266_27787_+
2. ATP:S5-methyl-5-thio-D-ribose 1-phosphotransferase (5-METHYLTHIORIBOSE-KINASE-RXN)
   ATP + 5-(methylsulfanyl)-D-ribose → H+ + ADP + S-methyl-5-thio-α-D-ribose 1-phosphate  (cytosol)
   Genes: bin_219_contig30_5297_6484_+

PRPP biosynthesis
1. ATP:D-ribose-5-phosphate pyrophosphotransferase (PRPPSYN-RXN)
   D-ribose 5-phosphate + ATP → H+ + 5-phospho-α-D-ribose 1-diphosphate + AMP  (cytosol)
   Genes: bin_219_contig25_130997_131929_-

ethylene glycol degradation
1. Glycol:NAD+ oxidoreductase (GLYCOLALDREDUCT-RXN)
   ethylene glycol + NAD+ → glycolaldehyde + NADH + H+  (cytosol)
2. glycolaldehyde:NAD+ oxidoreductase (GLYCOLALD-DEHYDROG-RXN)
   glycolaldehyde + H2O + NAD+ → glycolate + NADH + 2 H+  (cytosol)
   Genes: bin_219_contig42_49912_51354_-

N-acetylglucosamine degradation I
1. 2-amino-2-deoxy-D-glucose-6-phosphate aminohydrolase (ketol isomerizing) (GLUCOSAMINE-6-P-DEAMIN-RXN)
   α-D-glucosamine 6-phosphate + H2O ⇌ β-D-fructofuranose 6-phosphate + ammonium  (cytosol)
   Genes: (bin_219_contig7_857_1423_-) or (bin_219_contig33_6844_7593_+) or (bin_219_contig7_682_912_-)
2. N-Acetyl-D-glucosamine-6-phosphate amidohydrolase (NAG6PDEACET-RXN)
   N-acetyl-D-glucosamine 6-phosphate + H2O → D-glucosamine 6-phosphate + acetate  (cytosol)
   Genes: (bin_219_contig33_5712_6563_+) or (bin_219_contig33_6557_6820_+)

N-acetylglucosamine degradation II
1. D-Mannitol:NAD+ 2-oxidoreductase (N-ACETYLGLUCOSAMINE-KINASE-RXN)
   N-Acetyl-D-glucosamine + ATP → N-acetyl-D-glucosamine 6-phosphate + H+ + ADP  (cytosol)
   Genes: (bin_219_contig7_2869_3945_-) or (bin_219_contig33_3857_4426_+)

assimilatory sulfate reduction I
1. 1.8.4.8-RXN
   3'-phosphoadenylyl-sulfate + a reduced thioredoxin → adenosine 3',5'-bisphosphate + sulfite + an oxidized thioredoxin + 2 H+  (cytosol)
   Genes: (bin_219_contig25_176759_177439_+) or (bin_219_contig11_36810_37490_-)
2. hydrogen-sulfide:NADP+ oxidoreductase (SULFITE-REDUCT-RXN)
   sulfite + 3 NADPH + 5 H+ → hydrogen sulfide + 3 NADP+ + 3 H2O  (cytosol)
   Genes: bin_219_contig47_100986_102659_-

cytidylyl molybdenum cofactor sulfurylation
1. RXN-21561
   cytidylyl molybdenum cofactor (trioxo) + a cytidylyl molybdenum cofactor chaperone → a [cytidylyl molybdenum cofactor chaperone]-cytidylyl molybdenum cofactor  (cytosol)
2. RXN-21560
   L-cysteine + a [cytidylyl molybdenum cofactor chaperone]-cytidylyl molybdenum cofactor + a reduced two electron carrier → L-alanine + a [cytidylyl molybdenum cofactor chaperone]-cytidylyl molybdenum cofactor (sulfo-dioxo) + H2O + an oxidized electron carrier  (cytosol)
   Genes: (bin_219_contig40_11327_12568_+) or (bin_219_contig33_15550_15807_-) or (bin_219_contig33_14384_15424_-)

L-alanine biosynthesis III
1. IscS (RXN-12588)
   L-cysteine + an unsulfurated → L-alanine + a sulfurated  (cytosol)
   Genes: (bin_219_contig40_11327_12568_+) or (bin_219_contig33_15550_15807_-) or (bin_219_contig33_14384_15424_-)

cytidylyl molybdenum cofactor biosynthesis
1. CTP:molybdenum cofactor cytidylyltransferase (RXN0-6254)
   MoO2-molybdopterin cofactor + CTP + H+ → cytidylyl molybdenum cofactor (dioxo) + diphosphate  (cytosol)
   Genes: bin_219_contig24_7700_8149_-

di-trans,poly-cis-undecaprenyl phosphate biosynthesis
1. di-trans,poly-cis-Decaprenyl-diphosphate:isopentenyl-diphosphate (RXN-8999)
   (2E,6E)-farnesyl diphosphate + 8 3-methylbut-3-en-1-yl diphosphate → di-trans,octa-cis-undecaprenyl diphosphate + 8 diphosphate  (cytosol)
   Genes: bin_219_contig29_151013_151720_-
2. Undecaprenyl-diphosphate phosphohydrolase (UNDECAPRENYL-DIPHOSPHATASE-RXN)
   di-trans,octa-cis-undecaprenyl diphosphate + H2O → H+ + di-trans,octa-cis-undecaprenyl phosphate + phosphate  (cytosol)
   Genes: bin_219_contig12_17373_18215_-

L-alanine biosynthesis I
1. L-Valine:2-oxoglutarate aminotransferase (BRANCHED-CHAINAMINOTRANSFERVAL-RXN)
   L-valine + 2-oxoglutarate ⇌ L-glutamate + 3-methyl-2-oxobutanoate  (cytosol)
   Genes: bin_219_contig24_6837_7664_+
2. L-Valine:pyruvate aminotransferase (VALINE-PYRUVATE-AMINOTRANSFER-RXN)
   pyruvate + L-valine → L-alanine + 3-methyl-2-oxobutanoate  (cytosol)
   Genes: bin_219_contig30_30341_30952_-

D-mannose degradation I
1. TRANS-RXN-165
   an [HPr protein]-Nπ-phospho-L-histidine [cytosol] + D-Mannose [extracellular] → D-mannopyranose 6-phosphate [cytosol] + an [HPr]-L-histidine [cytosol]
   Genes: (bin_219_contig17_29684_29878_+) or (bin_219_contig17_29956_30126_+)
2. D-mannose-6-phosphate aldose-ketose-isomerase (MANNPISOM-RXN)
   D-mannopyranose 6-phosphate ⇌ β-D-fructofuranose 6-phosphate  (cytosol)
   Genes: (bin_219_contig24_1259_1762_+) or (bin_219_contig5_2261_3313_-) or (bin_219_contig5_1890_2237_-) or (bin_219_contig24_2012_2680_+)

sulfate activation for sulfonation
1. ATP:sulfate adenylyltransferase (SULFATE-ADENYLYLTRANS-RXN)
   H+ + sulfate + ATP → adenosine 5'-phosphosulfate + diphosphate  (cytosol)
   Genes: (bin_219_contig25_178235_179953_+) or (bin_219_contig25_179913_180167_+) or (bin_219_contig11_35938_36795_-) or (bin_219_contig11_34055_35941_-) or (bin_219_contig25_177454_178284_+)
2. ATP:adenylylsulfate 3'-phosphotransferase (ADENYLYLSULFKIN-RXN)
   adenosine 5'-phosphosulfate + ATP → H+ + 3'-phosphoadenylyl-sulfate + ADP  (cytosol)
   Genes: (bin_219_contig25_178235_179953_+) or (bin_219_contig25_179913_180167_+) or (bin_219_contig11_34055_35941_-)

UDP-alpha-D-glucuronate biosynthesis (from UDP-glucose)
1. UDPglucose:NAD+ oxidoreductase (UGD-RXN)
   UDP-α-D-glucose + H2O + 2 NAD+ → UDP-α-D-glucuronate + 2 NADH + 3 H+  (cytosol)
   Genes: (bin_219_contig25_183442_184767_-) or (bin_219_contig11_31089_32414_+)

L-alanine degradation I
1. L-Alanine racemase (ALARACECAT-RXN)
   L-alanine ⇌ D-alanine  (cytosol)
   Genes: (bin_219_contig46_14374_15477_-) or (bin_219_contig47_103908_104864_-)
2. D-alanine dehydrogenase (DALADEHYDROG-RXN)
   an electron-transfer quinone + H2O + D-alanine → an electron-transfer quinol + ammonium + pyruvate  (cytosol)

(S,S)-butanediol biosynthesis
1. (S,S)-Butane-2,3-diol:NAD+ oxidoreductase (SS-BUTANEDIOL-DEHYDROGENASE-RXN)
   (S,S)-2,3-butanediol + NAD+ ⇌ (S)-acetoin + NADH + H+  (cytosol)
   Genes: bin_219_contig46_39423_40202_+

(S,S)-butanediol degradation
1. (S,S)-Butane-2,3-diol:NAD+ oxidoreductase (SS-BUTANEDIOL-DEHYDROGENASE-RXN)
   (S,S)-2,3-butanediol + NAD+ ⇌ (S)-acetoin + NADH + H+  (cytosol)
   Genes: bin_219_contig46_39423_40202_+

L-alanine biosynthesis II
1. L-Alanine:2-oxoglutarate aminotransferase (ALANINE-AMINOTRANSFERASE-RXN)
   2-oxoglutarate + L-alanine ⇌ L-glutamate + pyruvate  (cytosol)
   Genes: bin_219_contig30_30341_30952_-

L-asparagine biosynthesis I
1. L-aspartate:L-glutamine amido-ligase (AMP-forming) (ASNSYNB-RXN)
   ATP + L-aspartate + L-glutamine + H2O → AMP + diphosphate + L-asparagine + L-glutamate + H+  (cytosol)
   Genes: (bin_219_contig10_45521_45661_-) or (bin_219_contig10_43923_45431_-)

L-glutamine degradation I
1. L-Glutamine amidohydrolase (GLUTAMIN-RXN)
   L-glutamine + H2O → L-glutamate + ammonia + H+  (cytosol)
   Genes: bin_219_contig46_7675_8631_-

3-dehydroquinate biosynthesis I
1. Phosphoenolpyruvate:D-erythrose-4-phosphate (DAHPSYN-RXN)
   phosphoenolpyruvate + D-erythrose 4-phosphate + H2O → 3-deoxy-D-arabino-heptulosonate 7-phosphate + phosphate  (cytosol)
   Genes: bin_219_contig30_19620_20015_-
2. 2-Dehydro-3-deoxy-D-arabino-heptonate 7-phosphate phosphate-lyase (3-DEHYDROQUINATE-SYNTHASE-RXN)
   3-deoxy-D-arabino-heptulosonate 7-phosphate → 3-dehydroquinate + phosphate  (cytosol)
   Genes: bin_219_contig29_174660_176342_+

myo-inositol biosynthesis
1. 1D-myo-inositol-3-phosphate lyase (isomerizing) (MYO-INOSITOL-1-PHOSPHATE-SYNTHASE-RXN)
   D-glucopyranose 6-phosphate → 1D-myo-inositol 3-monophosphate  (cytosol)
2. 1D-myo-Inositol 3-phosphate phosphahydrolase (MYO-INOSITOL-1OR-4-MONOPHOSPHATASE-RXN)
   1D-myo-inositol 3-monophosphate + H2O → myo-inositol + phosphate  (cytosol)
   Genes: (bin_219_contig45_11704_12492_-) or (bin_219_contig2_31249_31986_-) or (bin_219_contig46_31004_31792_+)

(Kdo)2-lipid A biosynthesis (generic)
1. RXN-22488
   a fatty acyl-[acyl-carrier protein] + an α-Kdo-(2->4)-α-Kdo-(2->6)-[lipid IVA] → an α-Kdo-(2->4)-α-Kdo-(2->6)-(acyl)-[lipid IVA] + a soluble [acyl-carrier protein]  (cytosol)
   Genes: bin_219_contig10_26237_26914_+
2. RXN-22489
   a fatty acyl-[acyl-carrier protein] + an α-Kdo-(2->4)-α-Kdo-(2->6)-(acyl)-[lipid IVA] → an α-Kdo-(2->4)-α-Kdo-(2->6)-(acyl)2-[lipid IVA] + a soluble [acyl-carrier protein]  (cytosol)

(Kdo)2-lipid A biosynthesis I
1. Endotoxin Synthesis (lauroyl transferase) (LAUROYLACYLTRAN-RXN)
   a dodecanoyl-[acp] + α-Kdo-(2->4)-α-Kdo-(2->6)-lipid IVA (E. coli) → α-Kdo-(2->4)-α-Kdo-(2->6)-(lauroyl)-lipid IVA (E. coli) + a soluble [acyl-carrier protein]  (cytosol)
   Genes: bin_219_contig10_26237_26914_+
2. MYRISTOYLACYLTRAN-RXN
   a myristoyl-[acp] + α-Kdo-(2->4)-α-Kdo-(2->6)-(lauroyl)-lipid IVA (E. coli) → α-D-Kdo-(2→4)-α-D-Kdo-(2→6)-lipid A (E. coli) + a soluble [acyl-carrier protein]  (cytosol)

trans, trans-farnesyl diphosphate biosynthesis
1. Dimethylallyl-diphosphate:isopentenyl-diphosphate (GPPSYN-RXN)
   prenyl diphosphate + 3-methylbut-3-en-1-yl diphosphate → geranyl diphosphate + diphosphate  (cytosol)
   Genes: bin_219_contig2_17161_18066_-
2. Geranyl-diphosphate:isopentenyl-diphosphate geranyltrans-transferase (FPPSYN-RXN)
   geranyl diphosphate + 3-methylbut-3-en-1-yl diphosphate → (2E,6E)-farnesyl diphosphate + diphosphate  (cytosol)
   Genes: bin_219_contig2_17161_18066_-

geranyl diphosphate biosynthesis
1. Dimethylallyl-diphosphate:isopentenyl-diphosphate (GPPSYN-RXN)
   prenyl diphosphate + 3-methylbut-3-en-1-yl diphosphate → geranyl diphosphate + diphosphate  (cytosol)
   Genes: bin_219_contig2_17161_18066_-

PWY-8072
1. L-Alanine racemase (ALARACECAT-RXN)
   L-alanine ⇌ D-alanine  (cytosol)
   Genes: (bin_219_contig46_14374_15477_-) or (bin_219_contig47_103908_104864_-)

Kdo transfer to lipid IVA (generic)
1. RXN-22486
   CMP-3-deoxy-β-D-manno-octulosonate + a lipid IVA → an α-Kdo-(2→6)-[lipid IVA] + CMP + H+  (cytosol)
   Genes: (bin_219_contig10_23848_24336_+) or (bin_219_contig10_24354_24983_+) or (bin_219_contig10_23141_23524_+) or (bin_219_contig10_23609_23842_+)
2. RXN-22487
   CMP-3-deoxy-β-D-manno-octulosonate + an α-Kdo-(2→6)-[lipid IVA] → an α-Kdo-(2->4)-α-Kdo-(2->6)-[lipid IVA] + CMP + H+  (cytosol)
   Genes: (bin_219_contig10_23848_24336_+) or (bin_219_contig10_24354_24983_+) or (bin_219_contig10_23141_23524_+) or (bin_219_contig10_23609_23842_+)

adenine and adenosine salvage II
1. Adenosine ribohydrolase (ADENOSINE-NUCLEOSIDASE-RXN)
   H2O + adenosine → D-ribofuranose + adenine  (cytosol)
2. AMP:pyrophosphate phosphoribosyltransferase (ADENPRIBOSYLTRAN-RXN)
   adenine + 5-phospho-α-D-ribose 1-diphosphate → AMP + diphosphate  (cytosol)
   Genes: bin_219_contig17_6001_6540_+

S-methyl-5'-thioadenosine degradation II
1. 5'-Methylthioadenosine:orthophosphate (5-METHYLTHIOADENOSINE-PHOSPHORYLASE-RXN)
   S-methyl-5'-thioadenosine + phosphate → adenine + S-methyl-5-thio-α-D-ribose 1-phosphate  (cytosol)
   Genes: bin_219_contig29_60722_61612_-

thiosulfate disproportionation IV (rhodanese)
1. thiosulfate:cyanide sulfurtranserase (THIOSULFATE-SULFURTRANSFERASE-RXN)
   thiosulfate + hydrogen cyanide → 2 H+ + sulfite + thiocyanate  (cytosol)
   Genes: bin_219_contig45_6929_7540_+

adenosine deoxyribonucleotides de novo biosynthesis
1. ADP reductase (ADPREDUCT-RXN)
   ADP + a reduced thioredoxin → dADP + an oxidized thioredoxin + H2O  (cytosol)
   Genes: (bin_219_contig44_26889_27206_-) or (bin_219_contig10_14187_15206_-) or (bin_219_contig44_27191_28396_-) or (bin_219_contig10_15232_17208_-)
2. ATP:nucleoside-diphosphate phosphatransferase (DADPKIN-RXN)
   ATP + dADP → ADP + dATP  (cytosol)
   Genes: bin_219_contig29_19508_19930_-

UDP-alpha-D-galacturonate biosynthesis I (from UDP-D-glucuronate)
1. UDPglucuronate 4-epimerase (UDP-GLUCURONATE-4-EPIMERASE-RXN)
   UDP-α-D-glucuronate → UDP-α-D-galacturonate  (cytosol)
   Genes: (bin_219_contig44_68021_68251_+) or (bin_219_contig44_68223_68990_+)

glycine biosynthesis IV
1. L-Threonine acetaldehyde-lyase (THREONINE-ALDOLASE-RXN)
   L-threonine ⇌ glycine + acetaldehyde  (cytosol)
   Genes: bin_219_contig17_50221_51432_-

guanosine deoxyribonucleotides de novo biosynthesis I
1. GDPREDUCT-RXN
   GDP + a reduced thioredoxin → dGDP + an oxidized thioredoxin + H2O  (cytosol)
   Genes: (bin_219_contig44_26889_27206_-) or (bin_219_contig10_14187_15206_-) or (bin_219_contig44_27191_28396_-) or (bin_219_contig10_15232_17208_-)
2. ATP:nucleoside-diphosphate phosphatransferase (DGDPKIN-RXN)
   ATP + dGDP → ADP + dGTP  (cytosol)
   Genes: bin_219_contig29_19508_19930_-

superoxide radicals degradation
1. hydrogen-peroxide:hydrogen-peroxide oxidoreductase (CATAL-RXN)
   2 hydrogen peroxide → 2 H2O + dioxygen  (cytosol)
   Genes: (bin_219_contig44_53785_54681_-) or (bin_219_contig44_54644_55891_-)
2. Superoxide:superoxide oxidoreductase (SUPEROX-DISMUT-RXN)
   2 superoxide + 2 H+ → hydrogen peroxide + dioxygen  (cytosol)
   Genes: (bin_219_contig29_162977_163528_+) or (bin_219_contig29_77713_78237_-)

spermidine biosynthesis I
1. S-Adenosyl-L-methionine carboxy-lyase (SAMDECARB-RXN)
   S-adenosyl-L-methionine + H+ → CO2 + S-adenosyl 3-(methylsulfanyl)propylamine  (cytosol)
   Genes: bin_219_contig44_3502_3981_+
2. S-Adenosylmethioninamine:putrescine 3-aminopropyltransferase (SPERMIDINESYN-RXN)
   putrescine + S-adenosyl 3-(methylsulfanyl)propylamine → H+ + spermidine + S-methyl-5'-thioadenosine  (cytosol)
   Genes: bin_219_contig44_4047_4919_+

pyrimidine nucleobases salvage II
1. Cytosine aminohydrolase (CYTDEAM-RXN)
   cytosine + H2O + H+ → uracil + ammonium  (cytosol)
   Genes: bin_219_contig17_43444_44118_+

trehalose biosynthesis I
1. UDPglucose:D-glucose-6-phosphate 1-alpha-D-glucosyltransferase (TREHALOSE6PSYN-RXN)
   UDP-α-D-glucose + D-glucopyranose 6-phosphate → α,α-trehalose 6-phosphate + UDP + H+  (cytosol)
   Genes: (bin_219_contig44_31863_32150_+) or (bin_219_contig44_30985_31866_+)
2. Trehalose-6-phosphate phosphohydrolase (TREHALOSEPHOSPHA-RXN)
   α,α-trehalose 6-phosphate + H2O → α,α-trehalose + phosphate  (cytosol)
   Genes: bin_219_contig44_30237_30821_+

acyl carrier protein activation
1. CoA:apo-[acyl-carrier-protein] pantetheinephosphotransferase (HOLO-ACP-SYNTH-RXN)
   all apo-acyl carrier proteins + CoA → adenosine 3',5'-bisphosphate + all holo-acyl carrier proteins + H+  (cytosol)
   Genes: bin_219_contig29_155745_156218_-

D-gluconate degradation
1. ATP:D-Gluconate 6-phosphotransferase (GLUCONOKIN-RXN)
   ATP + D-gluconate → H+ + D-gluconate 6-phosphate + ADP  (cytosol)
   Genes: (bin_219_contig42_52954_53196_-) or (bin_219_contig42_54186_54926_-) or (bin_219_contig42_53494_54189_-) or (bin_219_contig42_53162_53497_-)

octaprenyl diphosphate biosynthesis
1. Octaprenyl pyrophosphate synthase (RXN-8992)
   (2E,6E)-farnesyl diphosphate + 5 3-methylbut-3-en-1-yl diphosphate → all-trans-octaprenyl diphosphate + 5 diphosphate  (cytosol)
   Genes: bin_219_contig10_12117_13172_-